Terpenoid backbone biosynthesis in Corynebacterium diphtheriae NCTC 13129
Subsystem of 257309.4 (emmamglass/PATHGENN), a genome-scale metabolic model of Corynebacterium diphtheriae NCTC 13129. It holds 13 reactions and 11 genes.
The model file names no subsystems; reactions are grouped by the subsystem or pathway that their identifiers have in BiGG, VMH, KEGG or MetaCyc, so a group may be only a fragment of its pathway.
The model names genes by KEGG entries, such as cdi:DIP0876. These are probably homologs, not this organism's own genes.

reaction | equation | compartment | EC | gene rule | PMID
Cdp-Me Kinase | 4--cytidine5-diphospho-2-C-methyl-D-erythritol + ATP <-> 2-phospho-4--cytidine5-diphospho-2-C-methyl-D-erythritol + ADP + H+ | cytosol | 2.7.1.148 | cdi:DIP0876 | -
(E)-4-hydroxy-3-methylbut-2-en-1-yl-diphosphate:oxidized ferredoxin | 2-C-methyl-D-erythritol2-4-cyclodiphosphate + 2 H+ + 2 Reducedferredoxin <-> H2O + 1-Hydroxy-2-methyl-2-butenyl 4-diphosphate + 2 Oxidizedferredoxin | cytosol | 1.17.7.1 | cdi:DIP1498 | -
(E)-4-hydroxy-3-methylbut-2-en-1-yl diphosphate reductase | 1-Hydroxy-2-methyl-2-butenyl 4-diphosphate + NADH + H+ -> H2O + NAD + DMAPP | cytosol | 1.17.1.2 | mtho:MOTHE_c13140 or cdi:DIP0943 | -
Isopentenylpyrophosphate Isomerase | Isopentenyldiphosphate <-> DMAPP | cytosol | 5.3.3.2 | cdi:DIP1730 | -
(2E,6E)-farnesyl diphosphate synthetase | Isopentenyldiphosphate + DMAPP -> PPi + H+ + Geranyldiphosphate | cytosol | 2.5.1.1 | cdi:DIP1612 | -
Z-farnesyl diphosphate synthase | Geranyldiphosphate + Isopentenyldiphosphate -> (2Z,6E)-Farnesyl diphosphate + PPi + H+ | cytosol | 2.5.1.68 | cdi:DIP0929 | -
(2E,6E)-farnesyl diphosphate synthase | Isopentenyldiphosphate + Geranyldiphosphate -> PPi + H+ + Farnesyldiphosphate | cytosol | 2.5.1.10 | cdi:DIP1612 | -
Heppp Synthase | Farnesyldiphosphate + 4 Isopentenyldiphosphate -> all-trans-Heptaprenyl diphosphate + 4 PPi + 4 H+ | cytosol | 2.5.1.30 | cdi:DIP0429 | -
Trans,Trans-Farnesyl-Diphosphate:Isopentenyl-Diphosphate Farnesyltranstransferase | Isopentenyldiphosphate + Farnesyldiphosphate -> PPi + H+ + Geranylgeranyl diphosphate | cytosol | 2.5.1.29 | cdi:DIP1612 | -
(E)-4-hydroxy-3-methylbut-2-en-1-yl diphosphate reductase | NADPH + H+ + 1-Hydroxy-2-methyl-2-butenyl 4-diphosphate -> H2O + NADP + Isopentenyldiphosphate | cytosol | 1.17.1.2 | mtho:MOTHE_c13140 or cdi:DIP0943 | -
Di-Trans,Poly-Cis-Decaprenyl-Diphosphate:Isopentenyl-Diphosphate | 7 Isopentenyldiphosphate + trans,trans,cis-Geranylgeranyl diphosphate -> 7 PPi + 7 H+ + Bactoprenyl diphosphate | cytosol | 2.5.1.31 | cdi:DIP1712 | -
2-C-methyl-D-erythritol 2,4-cyclodiphosphate synthase | CMP + 2-C-methyl-D-erythritol2-4-cyclodiphosphate -> 2-phospho-4--cytidine5-diphospho-2-C-methyl-D-erythritol | cytosol | 4.6.1.12 | cdi:DIP1972 | -
1-Deoxy-D-xylulose-5-phosphate isomeroreductase | 2-C-methyl-D-erythritol4-phosphate + NADP <-> NADPH + H+ + 1-deoxy-D-xylulose5-phosphate | cytosol | 1.1.1.267 | cdi:DIP1500 | -